3,8-divinyl-chlorophyllide a biosynthesis I (aerobic, light-dependent) in an organism or community that the file does not name
Subsystem of Fischerella-sp-NIES-3754 (paromita98/RECONSTRUCTION-OF-GENOME-SCALE-METABOLIC-MODEL), a genome-scale metabolic model of an organism or community that the file does not name. It holds 14 reactions and 10 genes.

reaction | equation | compartment | EC | gene rule | PMID
rxn02288_c0: Uroporphyrinogen-III carboxy-lyase | 4 H+ + UroporphyrinogenIII → 4 CO2 + CoproporphyrinogenIII | cytosol | 4.1.1.37 | NZ_AP017305_1_913378_912368 | -
rxn02303_c0: Coproporphyrinogen:oxygen oxidoreductase(decarboxylating) | 2 H+ + O2 + CoproporphyrinogenIII → 2 H2O + 2 CO2 + ProtoporphyrinogenIX | cytosol | 1.3.3.3 | NZ_AP017305_1_5522854_5521847 | -
rxn02304_c0: Protoporphyrinogen-IX:oxygen oxidoreductase | 3 O2 + 2 ProtoporphyrinogenIX → 6 H2O + 2 Protoporphyrin | cytosol | 1.3.3.4 | NZ_AP017305_1_4653812_4654375 | -
rxn02733_c0: Magnesium-protoporphyrin IX chelatase | H2O + ATP + Protoporphyrin + Mg ⇌ Phosphate + 3 H+ + ADP + Mg-protoporphyrin IX | cytosol | 6.6.1.1 | NZ_AP017305_1_2070975_2072030 and NZ_AP017305_1_949834_947852 and NZ_AP017305_1_981762_978028 | -
rxn02959_c0: S-adenosyl-L-methionine:magnesium-protoporphyrin-IX O-methyltransferase | S-Adenosyl-L-methionine + Mg-protoporphyrin IX ⇌ S-Adenosyl-homocysteine + Mg-Protoporphyrin IX 13-monomethyl ester | cytosol | 2.1.1.11 | NZ_AP017305_1_5205490_5204813 | -
rxn04152_c0: magnesium-protoporphyrin-IX 13-monomethyl ester,NADPH:oxygen oxidoreductase (hydroxylating) | H+ + O2 + NADPH + Mg-Protoporphyrin IX 13-monomethyl ester → H2O + NADP + 13(1)-Hydroxy-Mg-protoporphyrin IX 13-monomethyl ester | cytosol | 1.14.13.81 | NZ_AP017305_1_1364870_1365901 or NZ_AP017305_1_631225_632247 | -
rxn04153_c0: magnesium-protoporphyrin-IX 13-monomethyl ester,NADPH:oxygen oxidoreductase (hydroxylating) | H+ + O2 + NADPH + 13(1)-Hydroxy-Mg-protoporphyrin IX 13-monomethyl ester → 2 H2O + NADP + 13(1)-Oxo-Mg-protoporphyrin IX 13-monomethyl ester | cytosol | 1.14.13.81 | NZ_AP017305_1_1364870_1365901 or NZ_AP017305_1_631225_632247 | -
rxn04154_c0: magnesium-protoporphyrin-IX 13-monomethyl ester,NADPH:oxygen oxidoreductase (hydroxylating) | O2 + NADPH + 13(1)-Oxo-Mg-protoporphyrin IX 13-monomethyl ester → 2 H2O + NADP + Divinylprotochlorophyllide | cytosol | 1.14.13.81 | NZ_AP017305_1_1364870_1365901 or NZ_AP017305_1_631225_632247 | -
rxn04162_c0: chlorophyllide-a:NADP+ 7,8-oxidoreductase | NADP + Divinyl chlorophyllide a ⇌ H+ + NADPH + Divinylprotochlorophyllide | cytosol | 1.3.1.33 | NZ_AP017305_1_3774260_3775219 | -
rxn09179_c0: protoporphyrinogen oxidase (aerobic) | 1.5 O2 + ProtoporphyrinogenIX → 3 H2O + Protoporphyrin | cytosol | 1.3.3.4 | NZ_AP017305_1_4653812_4654375 | -
rxn09180_c0: protoporphyrinogen oxidase (anaerobic) | 3 Fumarate + ProtoporphyrinogenIX → 3 Succinate + Protoporphyrin | cytosol | 1.3.3.4 | NZ_AP017305_1_4653812_4654375 | -
rxn12220_c0: coproporphyrinogen oxidase | 2 H+ + 2 O2 + CoproporphyrinogenIII → 2 CO2 + 2 H2O2 + ProtoporphyrinogenIX | cytosol | 1.3.3.3 | NZ_AP017305_1_5522854_5521847 | -
rxn02716_c0: Chlorophyllide-a:NADP+ 7,8-oxidoreductase | NADP + Chlorophyllide ⇌ H+ + NADPH + Protochlorophyllide | cytosol | 1.3.1.33 | NZ_AP017305_1_3774260_3775219 | -
rxn03384_c0: Uroporphyrinogen I carboxy-lyase | 4 H+ + UroporphyrinogenI → 4 CO2 + CoproporphyrinogenI | cytosol | 4.1.1.37 | NZ_AP017305_1_913378_912368 | -